One subsystem of AGORA2 Staphylococcus aureus HI049, a genome-scale metabolic model of Staphylococcus aureus HI049, version 2.01: 10 reactions and 10 genes.

reaction | equation | compartment | EC | gene rule | PMID
glutamate-1-semialdehyde aminotransferase | L-Glutamate 1-semialdehyde <=> 5-Amino-4-oxopentanoate | cytosol | 5.4.3.8 | SUQ_RS09900 or SUQ_RS11065 | -
Porphobilinogen Synthase | 2 5-Amino-4-oxopentanoate => 2 H2O + H+ + Porphobilinogen | cytosol | 4.2.1.24 | SUQ_RS09905 | -
Hydroxymethylbilane Synthase | H2O + 4 Porphobilinogen => Hydroxymethylbilane + 4 Ammonium | cytosol | 2.5.1.61, 4.3.1.8 | SUQ_RS09915 | -
Uroporphyrinogen-Iii Synthase | Hydroxymethylbilane => H2O + Uroporphyrinogen III | cytosol | 4.2.1.75 | SUQ_RS09910 | -
Uroporphyrinogen Decarboxylase (Uroporphyrinogen Iii) | 4 H+ + Uroporphyrinogen III => 4 CO2 + Coproporphyrinogen III | cytosol | 4.1.1.37 | SUQ_RS10765 | -
Coproporphyrinogen Oxidase (O2 Required) | Coproporphyrinogen III + 2 H+ + O2 => 2 CO2 + 2 H2O + Protoporphyrinogen IX | cytosol | 1.3.3.3 | SUQ_RS09540 | -
protoporphyrin hydrolase | 3 O2 + 2 Protoporphyrinogen IX => 6 H2O + 2 Protoporphyrin | cytosol | 1.3.3.4 | SUQ_RS10755 | -
Ferrochelatase, Cytosol | Fe2+ + Protoporphyrin => 2 H+ + Protoheme | cytosol | - | SUQ_RS10760 | -
Heme O synthase | Farnesyl diphosphate + H2O + Protoheme => Heme O + Diphosphate | cytosol | 2.5.1.- | SUQ_RS06900 | -
uroporphyrinogen decarboxylase (uroporphyrinogen I) | UroporphyrinogenI + 4 H+ => 4 CO2 + Coproporphyrinogen I | cytosol | 4.1.1.37 | SUQ_RS10765 | -

Genes: SUQ_RS09540, SUQ_RS10760, SUQ_RS09900, SUQ_RS11065, SUQ_RS06900, SUQ_RS09915, SUQ_RS09905, SUQ_RS10755, SUQ_RS09910, SUQ_RS10765

Subsystem: Heme synthesis